Pentose and glucuronate interconversions in Bacteroides thetaiotaomicron CL09T03C10
Subsystem of AGORA2 Bacteroides thetaiotaomicron CL09T03C10, a genome-scale metabolic model of Bacteroides thetaiotaomicron CL09T03C10, version 2.01. It holds 13 reactions and 14 genes.

- D-ribulose 5-phosphate(2-) <-> D-Arabinose 5-phosphate in the cytosol. arabinose-5-phosphate isomerase (EC 5.3.1.13), encoded by HMPREF1057_RS09540.
- D-Altronate -> 2-Dehydro-3-deoxy-D-gluconate + Water in the cytosol. altronate hydrolase (EC 4.2.1.7), encoded by HMPREF1057_RS11885.
- 2-Dehydro-3-deoxy-D-gluconate + ATP -> 2-Dehydro-3-deoxy-D-gluconate 6-phosphate + ADP + proton in the cytosol. 2-dehydro-3-deoxygluconokinase (EC 2.7.1.178, 2.7.1.45), encoded by HMPREF1057_RS11895.
- L-arabinose <-> L-Ribulose in the cytosol. L-arabinose isomerase (EC 5.3.1.4), encoded by HMPREF1057_RS17805.
- D-glucuronate <-> D-Fructuronate in the cytosol. glucuronate isomerase (D-glucuronate) (EC 5.3.1.12), encoded by HMPREF1057_RS14725.
- D-Mannonate + Nicotinamide adenine dinucleotide <-> D-Fructuronate + proton + Nicotinamide adenine dinucleotide - reduced in the cytosol. Mannonate oxidoreductase (EC 1.1.1.57), encoded by HMPREF1057_RS18390 or HMPREF1057_RS03390.
- D-Galacturonate <-> D-Tagaturonate in the cytosol. glucuronate isomerase (D-galacturonate) (EC 5.3.1.12), encoded by HMPREF1057_RS14725.
- D-Altronate + Nicotinamide adenine dinucleotide <-> proton + Nicotinamide adenine dinucleotide - reduced + D-Tagaturonate in the cytosol. tagaturonate reductase (EC 1.1.1.58), encoded by HMPREF1057_RS14735.
- D-Mannonate -> 2-Dehydro-3-deoxy-D-gluconate + Water in the cytosol. D-mannonate hydrolyase (EC 4.2.1.8), encoded by HMPREF1057_RS03385 or HMPREF1057_RS18395.
- L-Ribulose 5-phosphate <-> L-Xylulose 5-phosphate in the cytosol. L-ribulose-5-phosphate 3-epimerase (EC 5.1.3.22, 5.-.-.-), encoded by 997888.3.3987_38.peg.
- L-Ribulose 5-phosphate <-> D-xylulose 5-phosphate(2-) in the cytosol. L-ribulose-phosphate 4-epimerase (EC 5.1.3.4), encoded by HMPREF1057_RS17800.
- ATP + L-xylulose <-> ADP + proton + L-Xylulose 1-phosphate in the cytosol. Rhamnulokinase (EC 2.7.1.5), encoded by HMPREF1057_RS07595.
- aldehydo-D-xylose <-> D-xylulose in the cytosol. xylose isomerase (EC 5.3.1.5), encoded by HMPREF1057_RS14625.